Folate Metabolism in an organism or community that the file does not name
Subsystem of iAT_PLT_636 (SBRG/bigg_models_data), a genome-scale metabolic model of an organism or community that the file does not name. It holds 14 reactions and 6 genes.

1. Methylenetetrahydrofolate dehydrogenase  NADP   mitochondrial (MTHFDm), EC 1.5.1.5
   5,10-Methylenetetrahydrofolate mitochondria + Nicotinamide adenine dinucleotide phosphate mitochondria <=> 5,10-Methenyltetrahydrofolate mitochondria + Nicotinamide adenine dinucleotide phosphate - reduced mitochondria  (mitochondrion)
   Genes: 10797 or 25902

2. Methylenetetrahydrofolate dehydrogenase (NAD), mitochondrial (MTHFD2m), EC 1.5.1.15
   5,10-Methylenetetrahydrofolate mitochondria + Nicotinamide adenine dinucleotide mitochondria <=> 5,10-Methenyltetrahydrofolate mitochondria + Nicotinamide adenine dinucleotide - reduced mitochondria  (mitochondrion)
   Genes: 10797

3. Methenyltetrahydrifikate cyclohydrolase  mitochondrial (MTHFCm), EC 1.5.1.15, 3.5.4.9
   5,10-Methenyltetrahydrofolate mitochondria + H2O mitochondria <=> 10-Formyltetrahydrofolate mitochondria + H+ mitochondria  (mitochondrion)
   Genes: 10797 or 25902

4. Folylpolyglutamate synthetase (10fthf), mitochondrial (FPGS7m)
   4 L-Glutamate mitochondria + 4 ATP mitochondria + 10-Formyltetrahydrofolate mitochondria => 4 ADP mitochondria + 4 H+ mitochondria + 4 Phosphate mitochondria + 10-formyltetrahydrofolate-[Glu](5) mitochondria  (mitochondrion)
   Genes: 2356

5. Folylpolyglutamate synthetase (10fthf), mitochondrial (FPGS8m)
   L-Glutamate mitochondria + 10-formyltetrahydrofolate-[Glu](5) mitochondria + ATP mitochondria => ADP mitochondria + H+ mitochondria + 10-formyltetrahydrofolate-[Glu](6) mitochondria + Phosphate mitochondria  (mitochondrion)
   Genes: 2356

6. Folylpolyglutamate synthetase (10fthf), mitochondrial (FPGS9m)
   L-Glutamate mitochondria + ATP mitochondria + 10-formyltetrahydrofolate-[Glu](6) mitochondria => ADP mitochondria + H+ mitochondria + Phosphate mitochondria + 10-formyltetrahydrofolate-[Glu](7) mitochondria  (mitochondrion)
   Genes: 2356

7. Methylenetetrahydrofolate dehydrogenase (NADP) (MTHFD), EC 1.5.1.5
   5,10-Methylenetetrahydrofolate cytosol + Nicotinamide adenine dinucleotide phosphate cytosol <=> 5,10-Methenyltetrahydrofolate cytosol + Nicotinamide adenine dinucleotide phosphate - reduced cytosol  (cytosol)
   Genes: 4522

8. Methenyltetrahydrofolate cyclohydrolase (MTHFC), EC 1.5.1.15, 3.5.4.9
   5,10-Methenyltetrahydrofolate cytosol + H2O cytosol <=> H+ cytosol + 10-Formyltetrahydrofolate cytosol  (cytosol)
   Genes: 4522

9. 5 10 methylenetetrahydrofolatereductase  NADPH (MTHFR3), EC 1.5.1.20
   2 H+ cytosol + 5,10-Methylenetetrahydrofolate cytosol + Nicotinamide adenine dinucleotide phosphate - reduced cytosol => 5-Methyltetrahydrofolate cytosol + Nicotinamide adenine dinucleotide phosphate cytosol  (cytosol)
   Genes: 4524

10. Gamma-glutamyl hydrolase (10FTHF7GLU), lysosomal (GGH_10FTHF7GLUl)
   H2O lysosome + 10-formyltetrahydrofolate-[Glu](7) lysosome => 10-formyltetrahydrofolate-[Glu](6) lysosome + L-Glutamate lysosome  (lysosome)
   Genes: 8836

11. Gamma-glutamyl hydrolase (10FTHF6GLU), lysosomal (GGH_10FTHF6GLUl)
   10-formyltetrahydrofolate-[Glu](6) lysosome + H2O lysosome => L-Glutamate lysosome + 10-formyltetrahydrofolate-[Glu](5) lysosome  (lysosome)
   Genes: 8836

12. Gamma-glutamyl hydrolase (10FTHF5GLU), lysosomal (GGH_10FTHF5GLUl)
   4 H2O lysosome + 10-formyltetrahydrofolate-[Glu](5) lysosome => 10-Formyltetrahydrofolate lysosome + 4 L-Glutamate lysosome  (lysosome)
   Genes: 8836

13. FTHFL
   ATP cytosol + 5,6,7,8-Tetrahydrofolate cytosol + Formate cytosol => Phosphate cytosol + ADP cytosol + 10-Formyltetrahydrofolate cytosol  (cytosol)
   Genes: 4522

14. Folylpolyglutamate synthetase (10fthf) (FPGS9)
   ATP cytosol + 10-formyltetrahydrofolate-[Glu](6) cytosol + L-Glutamate cytosol => H+ cytosol + 10-formyltetrahydrofolate-[Glu](7) cytosol + ADP cytosol + Phosphate cytosol  (cytosol)
   Genes: 2356

Genes: 4524, 10797, 25902, 4522, 8836, 2356